Pathway: Nucleotide metabolism - Thermoclostridium stercorarium subsp. stercorarium DSM 8532
KEGG pathway csd01232
Organism: Thermoclostridium stercorarium subsp. stercorarium DSM 8532 (Prokaryotes > Bacteria > Clostridia > Thermoclostridium)
Projected from a reference pathway through KEGG orthologs, so not all of it need apply to this organism.
Class: Pathway map

[Guanine ribonucleotide biosynthesis, IMP => GDP,GTP (module M00050, partly present)]
1) IMP => Xanthosine 5'-phosphate. IMP + NAD+ + H2O <=> Xanthosine 5'-phosphate + NADH + H+ (R01130, EC 1.1.1.205). Catalysed by IMP dehydrogenase: Clst_1097.
2) Xanthosine 5'-phosphate => GMP. ATP + Xanthosine 5'-phosphate + Ammonia <=> AMP + Diphosphate + GMP (R01230, EC 6.3.5.2). Catalysed by GMP synthase (glutamine-hydrolysing): Clst_1396. Alternatively: ATP + Xanthosine 5'-phosphate + L-Glutamine + H2O <=> AMP + Diphosphate + GMP + L-Glutamate (R01231, EC 6.3.5.2). Catalysed by GMP synthase (glutamine-hydrolysing): Clst_1396.
3) GMP <=> GDP. ATP + GMP <=> ADP + GDP (R00332, EC 2.7.4.8). Catalysed by guanylate kinase: Clst_1936.
4) GDP <=> GTP. Reaction R00330. No gene is listed for this step.

[Pyrimidine deoxyribonucleotide biosynthesis, UDP => dTTP (module M00938, partly present)]
1) UDP <=> dUDP. dUDP + Thioredoxin disulfide + H2O <=> Thioredoxin + UDP (R02018, EC 1.17.4.1). Catalysed by ribonucleoside-diphosphate reductase alpha chain: Clst_2624.
2) dUDP <=> dUTP. Reaction R02331. No gene is listed for this step.
3) dUTP => dUMP. dUTP + H2O <=> dUMP + Diphosphate (R02100, EC 3.6.1.23). Catalysed by dUTP diphosphatase: Clst_2572.
4) dUMP => dTMP. dUMP + 5,10-Methylenetetrahydrofolate <=> Dihydrofolate + dTMP (R02101, EC 2.1.1.45). Catalysed by thymidylate synthase: Clst_2020.
5) dTMP => dTDP. ATP + dTMP <=> ADP + dTDP (R02094, EC 2.7.4.9). Catalysed by dTMP kinase: Clst_1192.
6) dTDP <=> dTTP. Reaction R02093. No gene is listed for this step.

[Adenine ribonucleotide biosynthesis, IMP => ADP,ATP (module M00049, partly present)]
1) IMP => N6-(1,2-Dicarboxyethyl)-AMP. GTP + IMP + L-Aspartate <=> GDP + Orthophosphate + N6-(1,2-Dicarboxyethyl)-AMP (R01135, EC 6.3.4.4). Catalysed by adenylosuccinate synthase: Clst_1718.
2) N6-(1,2-Dicarboxyethyl)-AMP => AMP. N6-(1,2-Dicarboxyethyl)-AMP <=> Fumarate + AMP (R01083, EC 4.3.2.2). Catalysed by adenylosuccinate lyase: Clst_1260.
3) AMP <=> ADP. ATP + AMP <=> 2 ADP (R00127, EC 2.7.4.3). Catalysed by adenylate kinase: Clst_2511.
4) ADP <=> ATP. Reaction R00331. No gene is listed for this step.

[Pyrimidine ribonucleotide biosynthesis, UMP => UDP/UTP,CDP/CTP (module M00052, partly present)]
1) UMP <=> UDP. ATP + UMP <=> ADP + UDP (R00158, EC 2.7.4.22). Catalysed by uridylate kinase: Clst_1322.
2) UDP <=> UTP. Reaction R00156. No gene is listed for this step.
3) UTP => CTP. ATP + UTP + Ammonia <=> ADP + Orthophosphate + CTP (R00571, EC 6.3.4.2). Catalysed by CTP synthase: Clst_1710. Alternatively: ATP + UTP + L-Glutamine + H2O <=> ADP + Orthophosphate + CTP + L-Glutamate (R00573, EC 6.3.4.2). Catalysed by CTP synthase: Clst_1710.
4) CTP <=> CDP. Reaction R00570. No gene is listed for this step.

[Further reactions]
ADP => dADP. dADP + Thioredoxin disulfide + H2O <=> Thioredoxin + ADP (R02017, EC 1.17.4.1). Catalysed by ribonucleoside-diphosphate reductase alpha chain: Clst_2624.
GDP => dGDP. dGDP + Thioredoxin disulfide + H2O <=> GDP + Thioredoxin (R02019, EC 1.17.4.1). Catalysed by ribonucleoside-diphosphate reductase alpha chain: Clst_2624.
CDP => dCDP. dCDP + Thioredoxin disulfide + H2O <=> Thioredoxin + CDP (R02024, EC 1.17.4.1). Catalysed by ribonucleoside-diphosphate reductase alpha chain: Clst_2624.
Adenosine => Inosine. Adenosine + H2O <=> Inosine + Ammonia (R01560, EC 3.5.4.4). Catalysed by purine-nucleoside/S-methyl-5'-thioadenosine phosphorylase / adenosine deaminase: Clst_1996.
Inosine <=> Hypoxanthine. Inosine + Orthophosphate <=> Hypoxanthine + alpha-D-Ribose 1-phosphate (R01863, EC 2.4.2.1). Catalysed by purine-nucleoside phosphorylase: Clst_2106; purine-nucleoside/S-methyl-5'-thioadenosine phosphorylase / adenosine deaminase: Clst_1996.
Guanosine <=> Guanine. Guanosine + Orthophosphate <=> Guanine + alpha-D-Ribose 1-phosphate (R02147, EC 2.4.2.1). Catalysed by purine-nucleoside phosphorylase: Clst_2106; purine-nucleoside/S-methyl-5'-thioadenosine phosphorylase / adenosine deaminase: Clst_1996.
Adenine <=> AMP. AMP + Diphosphate <=> Adenine + 5-Phospho-alpha-D-ribose 1-diphosphate (R00190, EC 2.4.2.7). Catalysed by adenine phosphoribosyltransferase: Clst_1793.
Hypoxanthine => IMP. IMP + Diphosphate <=> Hypoxanthine + 5-Phospho-alpha-D-ribose 1-diphosphate (R01132, EC 2.4.2.8). Catalysed by hypoxanthine phosphoribosyltransferase: Clst_2588.
dGTP => Deoxyguanosine. dGTP + H2O <=> Deoxyguanosine + Triphosphate (R01856, EC 3.1.5.1). Catalysed by dGTPase: Clst_1330.
dGMP => Deoxyguanosine. dGMP + H2O <=> Deoxyguanosine + Orthophosphate (R01968, EC 3.1.3.89). Catalysed by 5'-deoxynucleotidase: Clst_0355.
Deoxyguanosine <=> Guanine. Deoxyguanosine + Orthophosphate <=> Guanine + 2-Deoxy-D-ribose 1-phosphate (R01969, EC 2.4.2.1). Catalysed by purine-nucleoside phosphorylase: Clst_2106.
Guanine => GMP. GMP + Diphosphate <=> Guanine + 5-Phospho-alpha-D-ribose 1-diphosphate (R01229, EC 2.4.2.22, 2.4.2.8). Catalysed by hypoxanthine phosphoribosyltransferase: Clst_2588; xanthine phosphoribosyltransferase: Clst_1535.
dGMP <=> dGDP. ATP + dGMP <=> ADP + dGDP (R02090, EC 2.7.4.8). Catalysed by guanylate kinase: Clst_1936.
Uracil => UMP. UMP + Diphosphate <=> Uracil + 5-Phospho-alpha-D-ribose 1-diphosphate (R00966, EC 2.4.2.9). Catalysed by uracil phosphoribosyltransferase: Clst_2452.
UMP => Uridine. UMP + H2O <=> Uridine + Orthophosphate (R00963, EC 3.1.3.-). Catalysed by pyrimidine 5'-nucleotidase: Clst_0864.
Uridine => UMP. ATP + Uridine <=> ADP + UMP (R00964, EC 2.7.1.48). Catalysed by uridine kinase: Clst_2018.
Uridine => UMP. GTP + Uridine <=> GDP + UMP (R00968, EC 2.7.1.48). Catalysed by uridine kinase: Clst_2018.
Uridine <=> Uracil. Uridine + Orthophosphate <=> Uracil + alpha-D-Ribose 1-phosphate (R01876, EC 2.4.2.2). Catalysed by pyrimidine-nucleoside phosphorylase: Clst_2269.
CMP => Cytidine. CMP + H2O <=> Cytidine + Orthophosphate (R00511, EC 3.1.3.-). Catalysed by pyrimidine 5'-nucleotidase: Clst_0864.
Cytidine => CMP. ATP + Cytidine <=> ADP + CMP (R00513, EC 2.7.1.48). Catalysed by uridine kinase: Clst_2018.
CMP <=> CDP. ATP + CMP <=> ADP + CDP (R00512, EC 2.7.4.25). Catalysed by CMP/dCMP kinase: Clst_1459.
Cytidine => CMP. GTP + Cytidine <=> GDP + CMP (R00517, EC 2.7.1.48). Catalysed by uridine kinase: Clst_2018.
Cytidine => Uridine. Cytidine + H2O <=> Uridine + Ammonia (R01878, EC 3.5.4.5). Catalysed by cytidine deaminase: Clst_1957.
Cytidine <=> Cytosine. Cytidine + Orthophosphate <=> Cytosine + alpha-D-Ribose 1-phosphate (R02296, EC 2.4.2.2). Catalysed by pyrimidine-nucleoside phosphorylase: Clst_2269.
dCMP => dUMP. dCMP + H2O <=> dUMP + Ammonia (R01663, EC 3.5.4.12). Catalysed by dCMP deaminase: Clst_2451.
dUMP => dUDP. ATP + dUMP <=> ADP + dUDP (R02098, EC 2.7.4.9). Catalysed by dTMP kinase: Clst_1192.
dUMP => Deoxyuridine. dUMP + H2O <=> Deoxyuridine + Orthophosphate (R02102, EC 3.1.3.89, 3.1.3.-). Catalysed by 5'-deoxynucleotidase: Clst_0355; pyrimidine 5'-nucleotidase: Clst_0864.
dCMP => Deoxycytidine. dCMP + H2O <=> Deoxycytidine + Orthophosphate (R01664, EC 3.1.3.89, 3.1.3.-). Catalysed by 5'-deoxynucleotidase: Clst_0355; pyrimidine 5'-nucleotidase: Clst_0864.
dCMP <=> dCDP. ATP + dCMP <=> ADP + dCDP (R01665, EC 2.7.4.25). Catalysed by CMP/dCMP kinase: Clst_1459.
Deoxycytidine => Deoxyuridine. Deoxycytidine + H2O <=> Deoxyuridine + Ammonia (R02485, EC 3.5.4.5). Catalysed by cytidine deaminase: Clst_1957.
dCTP => dUTP. dCTP + H2O <=> dUTP + Ammonia (R02325, EC 3.5.4.13). Catalysed by dCTP deaminase: Clst_0069.
dTMP => Thymidine. dTMP + H2O <=> Thymidine + Orthophosphate (R01569, EC 3.1.3.89, 3.1.3.-). Catalysed by 5'-deoxynucleotidase: Clst_0355; pyrimidine 5'-nucleotidase: Clst_0864.
Thymidine <=> Thymine. Thymidine + Orthophosphate <=> Thymine + 2-Deoxy-D-ribose 1-phosphate (R01570, EC 2.4.2.2). Catalysed by pyrimidine-nucleoside phosphorylase: Clst_2269.
dTTP => dTMP. dTTP + H2O <=> dTMP + Diphosphate (R11323, EC 3.6.1.9, 3.6.1.-). Catalysed by nucleoside triphosphate diphosphatase: mazG1 (Clst_0243); nucleoside triphosphate pyrophosphatase: Clst_0312.
Adenosine <=> Adenine. Adenosine + Orthophosphate <=> Adenine + alpha-D-Ribose 1-phosphate (R01561, EC 2.4.2.1). Catalysed by purine-nucleoside phosphorylase: Clst_2106; purine-nucleoside/S-methyl-5'-thioadenosine phosphorylase / adenosine deaminase: Clst_1996.
Xanthine => Xanthosine 5'-phosphate. Xanthosine 5'-phosphate + Diphosphate <=> Xanthine + 5-Phospho-alpha-D-ribose 1-diphosphate (R02142, EC 2.4.2.22, 2.4.2.8). Catalysed by hypoxanthine phosphoribosyltransferase: Clst_2588; xanthine phosphoribosyltransferase: Clst_1535.
Xanthosine <=> Xanthine. Xanthosine + Orthophosphate <=> Xanthine + alpha-D-Ribose 1-phosphate (R02297, EC 2.4.2.1). Catalysed by purine-nucleoside phosphorylase: Clst_2106.
ATP => AMP. ATP + H2O <=> AMP + Diphosphate (R00087, EC 3.6.1.9). Catalysed by nucleoside triphosphate diphosphatase: mazG1.
ATP => dATP. ATP + Formate <=> dATP + CO2 + H2O (R11634, EC 1.1.98.6). Catalysed by ribonucleoside-triphosphate reductase (formate): Clst_0067.
GTP => GMP. GTP + H2O <=> GMP + Diphosphate (R00426, EC 3.6.1.9). Catalysed by nucleoside triphosphate diphosphatase: mazG1.
GTP => dGTP. GTP + Formate <=> dGTP + CO2 + H2O (R11633, EC 1.1.98.6). Catalysed by ribonucleoside-triphosphate reductase (formate): Clst_0067.
UTP => UMP. UTP + H2O <=> UMP + Diphosphate (R00662, EC 3.6.1.9, 3.6.1.-). Catalysed by nucleoside triphosphate diphosphatase: mazG1; nucleoside triphosphate pyrophosphatase: Clst_0312.
UTP => dUTP. UTP + Formate <=> dUTP + CO2 + H2O (R11635, EC 1.1.98.6). Catalysed by ribonucleoside-triphosphate reductase (formate): Clst_0067.
CTP => CMP. CTP + H2O <=> CMP + Diphosphate (R00515, EC 3.6.1.9, 3.6.1.-). Catalysed by nucleoside triphosphate diphosphatase: mazG1; nucleoside triphosphate pyrophosphatase: Clst_0312.
CTP => dCTP. CTP + Formate <=> dCTP + CO2 + H2O (R11636, EC 1.1.98.6). Catalysed by ribonucleoside-triphosphate reductase (formate): Clst_0067.
XTP => Xanthosine 5'-phosphate. XTP + H2O <=> Xanthosine 5'-phosphate + Diphosphate (R02720, EC 3.6.1.66). Catalysed by XTP/dITP diphosphohydrolase: Clst_1296.
dITP => 2'-Deoxyinosine 5'-phosphate. dITP + H2O <=> 2'-Deoxyinosine 5'-phosphate + Diphosphate (R03531, EC 3.6.1.66). Catalysed by XTP/dITP diphosphohydrolase: Clst_1296.
2'-Deoxyinosine 5'-phosphate => Deoxyinosine. 2'-Deoxyinosine 5'-phosphate + H2O <=> Deoxyinosine + Orthophosphate (R12958, EC 3.1.3.89). Catalysed by 5'-deoxynucleotidase: Clst_0355.
Deoxyinosine <=> Hypoxanthine. Deoxyinosine + Orthophosphate <=> Hypoxanthine + 2-Deoxy-D-ribose 1-phosphate (R02748, EC 2.4.2.1). Catalysed by purine-nucleoside phosphorylase: Clst_2106.
dAMP <=> dADP. ATP + dAMP <=> ADP + dADP (R01547, EC 2.7.4.3). Catalysed by adenylate kinase: Clst_2511.
dAMP => Deoxyadenosine. dAMP + H2O <=> Deoxyadenosine + Orthophosphate (R02088, EC 3.1.3.89). Catalysed by 5'-deoxynucleotidase: Clst_0355.
Deoxyadenosine <=> Adenine. Deoxyadenosine + Orthophosphate <=> Adenine + 2-Deoxy-D-ribose 1-phosphate (R02557, EC 2.4.2.1). Catalysed by purine-nucleoside phosphorylase: Clst_2106.
